Cardiolipin Biosynthesis CL(16:1(9Z)/18:1(9Z)/16:1(9Z)/22:5(7Z,10Z,13Z,16Z,19Z)) (SMP0077888, PW078904)

Organism: Bos taurus
Category: Metabolic

Summary:
Cardiolipin (CL) is an important component of the inner mitochondrial membrane where it constitutes about 20% of the total lipid composition. It is essential for the optimal function of numerous enzymes that are involved in mitochondrial energy metabolism. (Wikipedia) Cardiolipin biosynthesis occurs mainly in the mitochondria, but there also exists an alternative synthesis route for CDP-diacylglycerol that takes place in the endoplasmic reticulum. This second route may supplement this pathway. All membrane-localized enzymes are coloured dark green in the image. First, dihydroxyacetone phosphate (or glycerone phosphate) from glycolysis is used by the cytosolic enzyme glycerol-3-phosphate dehydrogenase [NAD(+)] to synthesize sn-glycerol 3-phosphate. Second, the mitochondrial outer membrane enzyme glycerol-3-phosphate acyltransferase esterifies an acyl-group to the sn-1 position of sn-glycerol 3-phosphate to form 1-acyl-sn-glycerol 3-phosphate (lysophosphatidic acid or LPA). Third, the enzyme 1-acyl-sn-glycerol-3-phosphate acyltransferase converts LPA into phosphatidic acid (PA or 1,2-diacyl-sn-glycerol 3-phosphate) by esterifying an acyl-group to the sn-2 position of the glycerol backbone. PA is then transferred to the inner mitochondrial membrane to continue cardiolipin synthesis. Fourth, magnesium-dependent phosphatidate cytidylyltransferase catalyzes the conversion of PA into CDP-diacylglycerol. Fifth, CDP-diacylglycerol--glycerol-3-phosphate 3-phosphatidyltransferase synthesizes phosphatidylglycerophosphate (PGP). Sixth, phosphatidylglycerophosphatase and protein-tyrosine phosphatase dephosphorylates PGP to form phosphatidylglycerol (PG). Last, cardiolipin synthase catalyzes the synthesis of cardiolipin by transferring a phosphatidyl group from a second CDP-diacylglycerol to PG. It requires a divalent metal cation cofactor.

Reactions and transport:
1. NADH + Dihydroxyacetone phosphate + Hydrogen Ion => NAD + Glycerol 3-phosphate; enzyme: Glycerol-3-phosphate dehydrogenase [NAD(+)], cytoplasmic (GPD1)
2. Palmitoleyl-CoA + Glycerol 3-phosphate => Coenzyme A + LPA(16:1(9Z)/0:0); enzyme: Dihydroxyacetone phosphate acyltransferase (GNPAT)
3. LPA(16:1(9Z)/0:0) + Oleoyl-CoA => PA(16:1(9Z)/18:1(9Z)) + Coenzyme A; enzyme: 1-acyl-sn-glycerol-3-phosphate acyltransferase delta (AGPAT4)
4. Transport: PA(16:1(9Z)/18:1(9Z)) [Mitochondrial Outer Membrane] => PA(16:1(9Z)/18:1(9Z)) [Mitochondrial Inner Membrane]
5. PA(16:1(9Z)/18:1(9Z)) + Cytidine triphosphate => Pyrophosphate + CDP-DG(16:1(9Z)/18:1(9Z)); enzyme: Phosphatidate cytidylyltransferase 2 (CDS2); EC 2.7.7.41
6. Glycerol 3-phosphate + CDP-DG(16:1(9Z)/18:1(9Z)) => Cytidine monophosphate + PGP(16:1(9Z)/18:1(9Z)); enzyme: CDP-diacylglycerol--glycerol-3-phosphate 3-phosphatidyltransferase, mitochondrial (PGS1); EC 2.7.8.5
7. Water + PGP(16:1(9Z)/18:1(9Z)) => PG(16:1(9Z)/18:1(9Z)) + Phosphate; enzyme: Protein tyrosine phosphatase, mitochondrial 1 (PTPMT1)
8. PG(16:1(9Z)/18:1(9Z)) + CDP-DG(16:1(9Z)/22:5(7Z,10Z,13Z,16Z,19Z)) => Cytidine monophosphate + CL(16:1(9Z)/18:1(9Z)/16:1(9Z)/22:5(7Z,10Z,13Z,16Z,19Z)); enzyme: CRLS1 protein (CRLS1)

Linked pathways:
Glycolysis via Dihydroxyacetone phosphate

Proteins:
Glycerol-3-phosphate dehydrogenase [NAD(+)], cytoplasmic (GPD1, Q5EA88); Phosphatidate cytidylyltransferase 2 (CDS2, A0JNC1); Dihydroxyacetone phosphate acyltransferase (GNPAT, A4IF87); CDP-diacylglycerol--glycerol-3-phosphate 3-phosphatidyltransferase, mitochondrial (PGS1, Q2KJ28); CRLS1 protein (CRLS1, A5PJS7); Protein tyrosine phosphatase, mitochondrial 1 (PTPMT1, Q2NKZ7); 1-acyl-sn-glycerol-3-phosphate acyltransferase delta (AGPAT4, Q5E9R2)

Metabolites:
CDP-DG(16:1(9Z)/18:1(9Z)); CDP-DG(16:1(9Z)/22:5(7Z,10Z,13Z,16Z,19Z)); CL(16:1(9Z)/18:1(9Z)/16:1(9Z)/22:5(7Z,10Z,13Z,16Z,19Z)); Coenzyme A; Cytidine monophosphate; Cytidine triphosphate; Dihydroxyacetone phosphate; Glycerol 3-phosphate; Hydrogen Ion; LPA(16:1(9Z)/0:0); NAD; NADH; Oleoyl-CoA; PA(16:1(9Z)/18:1(9Z)); PG(16:1(9Z)/18:1(9Z)); PGP(16:1(9Z)/18:1(9Z)); Palmitoleyl-CoA; Phosphate; Pyrophosphate; Water